Lipopolysaccharide biosynthesis in an organism or community that the file does not name
Subsystem of bin18_SPAdes_re-assembly_contigs.fa_assembly.RAST.mdl (vicru93/Community-scale-metabolic-modelling-in-AD), a genome-scale metabolic model of an organism or community that the file does not name. It holds 17 reactions and 28 genes.
The model file names no subsystems; reactions are grouped by the subsystem or pathway that their identifiers have in BiGG, VMH, KEGG or MetaCyc, so a group may be only a fragment of its pathway.

1. phosphoenolpyruvate:D-arabinose-5-phosphate C-(1-carboxyvinyl)transferase (phosphate-hydrolysing, 2-carboxy-2-oxoethyl-forming), EC 2.5.1.55, 4.1.2.16
   H2O + Phosphoenolpyruvate + D-Arabinose5-phosphate → Phosphate + 3-Deoxy-D-manno-octulosonate8-phosphate  (cytosol)
   Genes: bin18_SPAdes_re-assembly_contigs.fa_assembly.RAST.CDS.574_mRNA and bin18_SPAdes_re-assembly_contigs.fa_assembly.RAST.CDS.574

2. 3-Deoxy-D-manno-octulosonate-8-phosphate 8-phosphohydrolase, EC 3.1.3.45
   H2O + 3-Deoxy-D-manno-octulosonate8-phosphate → Phosphate + KDO  (cytosol)

3. CTP:3-deoxy-D-manno-octulosonate cytidylyltransferase, EC 2.7.7.38
   CTP + KDO → PPi + H+ + CMP-KDO  (cytosol)
   Genes: bin18_SPAdes_re-assembly_contigs.fa_assembly.RAST.CDS.186 and bin18_SPAdes_re-assembly_contigs.fa_assembly.RAST.CDS.186_mRNA

4. CMP-3-deoxy-D-manno-oct-2-ulosonate:(KDO)-lipid IVA 3-deoxy-D-manno-oct-2-ulosonate transferase, EC 2.4.99.13
   CMP-KDO + KDO-lipid IV(A) ⇌ CMP + H+ + kdo2-lipid iva  (cytosol)
   Genes: bin18_SPAdes_re-assembly_contigs.fa_assembly.RAST.CDS.1517_mRNA and bin18_SPAdes_re-assembly_contigs.fa_assembly.RAST.CDS.1517

5. Endotoxin Synthesis (lauroyl transferase), EC 2.3.1.-, 2.3.1.241
   kdo2-lipid iva + Dodecanoyl-ACP → Lauroyl-KDO2-lipid IV(A) + ACP  (cytosol)
   Genes: (bin18_SPAdes_re-assembly_contigs.fa_assembly.RAST.CDS.181_mRNA and bin18_SPAdes_re-assembly_contigs.fa_assembly.RAST.CDS.181) or bin18_SPAdes_re-assembly_contigs.fa_assembly.RAST.CDS.181

6. CMP-3-deoxy-D-manno-oct-2-ulosonate:lipid IVA 3-deoxy-D-manno-oct-2-ulosonate transferase, EC 2.4.99.12
   CMP-KDO + Lipid IV(A) ⇌ CMP + H+ + KDO-lipid IV(A)  (cytosol)
   Genes: bin18_SPAdes_re-assembly_contigs.fa_assembly.RAST.CDS.1517_mRNA and bin18_SPAdes_re-assembly_contigs.fa_assembly.RAST.CDS.1517

7. ATP:D-glycero-beta-D-manno-heptose 7-phosphate 1-phosphotransferase, EC 2.7.1.167
   ATP + D-Glycero-D-manno-heptose7-phosphate → ADP + H+ + D-Glycero-D-manno-heptose1-7-bisphosphate  (cytosol)
   Genes: bin18_SPAdes_re-assembly_contigs.fa_assembly.RAST.CDS.185 or bin18_SPAdes_re-assembly_contigs.fa_assembly.RAST.CDS.185

8. D-glycero-beta-D-manno-heptose 1,7-bisphosphate 7-phosphohydrolase, EC 3.1.3.82
   H2O + D-Glycero-D-manno-heptose1-7-bisphosphate → Phosphate + D-Glycero-D-manno-heptose1-phosphate  (cytosol)
   Genes: bin18_SPAdes_re-assembly_contigs.fa_assembly.RAST.CDS.675_mRNA and bin18_SPAdes_re-assembly_contigs.fa_assembly.RAST.CDS.675

9. ATP:D-glycero-beta-D-manno-heptose 1-phosphate adenylyltransferase, EC 2.7.7.70
   ATP + D-Glycero-D-manno-heptose1-phosphate → PPi + ADP-D-glycero-D-manno-heptose  (cytosol)
   Genes: bin18_SPAdes_re-assembly_contigs.fa_assembly.RAST.CDS.185 or bin18_SPAdes_re-assembly_contigs.fa_assembly.RAST.CDS.185

10. ADP-D-glycero-D-manno-heptose 6-epimerase, EC 5.1.3.20
   ADP-D-glycero-D-manno-heptose ⇌ ADP-L-glycero-D-manno-heptose  (cytosol)
   Genes: bin18_SPAdes_re-assembly_contigs.fa_assembly.RAST.CDS.575_mRNA and bin18_SPAdes_re-assembly_contigs.fa_assembly.RAST.CDS.575

11. (R)-3-Hydroxytetradecanoly-[acyl-carrier-protein]:UDP-N-acetyl-glucosamine 3-O-(3-hydroxytetradecanoyl)transferase, EC 2.3.1.129
   UDP-N-acetylglucosamine + H+ + HMA → UDP-3-O-(beta-hydroxymyristoyl)-N-acetylglucosamine + ACP  (cytosol)
   Genes: bin18_SPAdes_re-assembly_contigs.fa_assembly.RAST.CDS.1257_mRNA and bin18_SPAdes_re-assembly_contigs.fa_assembly.RAST.CDS.1257 and bin18_SPAdes_re-assembly_contigs.fa_assembly.RAST.CDS.1697_mRNA and bin18_SPAdes_re-assembly_contigs.fa_assembly.RAST.CDS.11_mRNA and bin18_SPAdes_re-assembly_contigs.fa_assembly.RAST.CDS.1697 and bin18_SPAdes_re-assembly_contigs.fa_assembly.RAST.CDS.11

12. UDP-3-O-[(3R)-3-hydroxymyristoyl]-N-acetylglucosamine amidohydrolase, EC 3.5.1.108
   H2O + UDP-3-O-(beta-hydroxymyristoyl)-N-acetylglucosamine → Acetate + UDP-3-O-(beta-hydroxymyristoyl)-D-glucosamine  (cytosol)

13. (3R)-3-hydroxymyristoyl-[acyl-carrier protein]:UDP-3-O-[(3R)-3-hydroxymyristoyl]-alpha-D-glucosamine N-acetyltransferase, EC 2.3.1.191
   UDP-3-O-(beta-hydroxymyristoyl)-D-glucosamine + HMA → UDP-2,3-bis(3-hydroxytetradecanoyl)glucosamine + ACP  (cytosol)
   Genes: bin18_SPAdes_re-assembly_contigs.fa_assembly.RAST.CDS.643

14. UDP-2,3-bis(3-hydroxytetradecanoyl)glucosamine:2,3-bis-(3-hydroxytetradecanoyl)-alpha-D-glucosaminyl-1-phosphate 2,3-bis(3-hydroxytetradecanoyl)-glucosaminyltransferase, EC 2.4.1.182
   UDP-2,3-bis(3-hydroxytetradecanoyl)glucosamine + Lipid X ⇌ UDP + Lipid A disaccharide  (cytosol)
   Genes: bin18_SPAdes_re-assembly_contigs.fa_assembly.RAST.CDS.688 and bin18_SPAdes_re-assembly_contigs.fa_assembly.RAST.CDS.688_mRNA

15. ATP:2,3,2',3'-tetrakis(3-hydroxytetradecanoyl)-D-glucosaminyl-beta-D-1,6-glucosaminyl-alpha-phosphate 4-O'-phosphotransferase, EC 2.7.1.130
   ATP + Lipid A disaccharide → ADP + H+ + Lipid IV(A)  (cytosol)
   Genes: bin18_SPAdes_re-assembly_contigs.fa_assembly.RAST.CDS.1644_mRNA and bin18_SPAdes_re-assembly_contigs.fa_assembly.RAST.CDS.1644

16. UDP-2,3-bis[(3R)-3-hydroxymyristoyl]-alpha-D-glucosamine 2,3-bis[(3R)-3-hydroxymyristoyl]-beta-D-glucosaminyl 1-phosphate phosphohydrolase, EC 3.6.1.54
   H2O + UDP-2,3-bis(3-hydroxytetradecanoyl)glucosamine → 2 H+ + UMP + Lipid X  (cytosol)

17. ATP:D-glycero-alpha-D-manno-heptose 7-phosphate 1-phosphotransferase, EC 2.7.1.168
   ATP + (5R)-5-[(1R)-1-hydroxy-2-(phosphonatooxy)ethyl]-alpha-D-lyxopyranose ⇌ ADP + H+ + (5R)-5-[(1R)-1-hydroxy-2-(phosphonatooxy)ethyl]-1-O-phosphonato-alpha-D-lyxopyranose  (cytosol)
   Genes: bin18_SPAdes_re-assembly_contigs.fa_assembly.RAST.CDS.1233 and bin18_SPAdes_re-assembly_contigs.fa_assembly.RAST.CDS.1115_mRNA and bin18_SPAdes_re-assembly_contigs.fa_assembly.RAST.CDS.1233_mRNA and bin18_SPAdes_re-assembly_contigs.fa_assembly.RAST.CDS.1115

Genes: bin18_SPAdes_re-assembly_contigs.fa_assembly.RAST.CDS.1644_mRNA, bin18_SPAdes_re-assembly_contigs.fa_assembly.RAST.CDS.1644, bin18_SPAdes_re-assembly_contigs.fa_assembly.RAST.CDS.574_mRNA, bin18_SPAdes_re-assembly_contigs.fa_assembly.RAST.CDS.574, bin18_SPAdes_re-assembly_contigs.fa_assembly.RAST.CDS.185, bin18_SPAdes_re-assembly_contigs.fa_assembly.RAST.CDS.675_mRNA, bin18_SPAdes_re-assembly_contigs.fa_assembly.RAST.CDS.675, bin18_SPAdes_re-assembly_contigs.fa_assembly.RAST.CDS.688, bin18_SPAdes_re-assembly_contigs.fa_assembly.RAST.CDS.688_mRNA, bin18_SPAdes_re-assembly_contigs.fa_assembly.RAST.CDS.643, bin18_SPAdes_re-assembly_contigs.fa_assembly.RAST.CDS.186, bin18_SPAdes_re-assembly_contigs.fa_assembly.RAST.CDS.186_mRNA, bin18_SPAdes_re-assembly_contigs.fa_assembly.RAST.CDS.181_mRNA, bin18_SPAdes_re-assembly_contigs.fa_assembly.RAST.CDS.181, bin18_SPAdes_re-assembly_contigs.fa_assembly.RAST.CDS.1517_mRNA, bin18_SPAdes_re-assembly_contigs.fa_assembly.RAST.CDS.1517, bin18_SPAdes_re-assembly_contigs.fa_assembly.RAST.CDS.1257_mRNA, bin18_SPAdes_re-assembly_contigs.fa_assembly.RAST.CDS.1257, bin18_SPAdes_re-assembly_contigs.fa_assembly.RAST.CDS.1697_mRNA, bin18_SPAdes_re-assembly_contigs.fa_assembly.RAST.CDS.11_mRNA, bin18_SPAdes_re-assembly_contigs.fa_assembly.RAST.CDS.1697, bin18_SPAdes_re-assembly_contigs.fa_assembly.RAST.CDS.11, bin18_SPAdes_re-assembly_contigs.fa_assembly.RAST.CDS.575_mRNA, bin18_SPAdes_re-assembly_contigs.fa_assembly.RAST.CDS.575, bin18_SPAdes_re-assembly_contigs.fa_assembly.RAST.CDS.1233, bin18_SPAdes_re-assembly_contigs.fa_assembly.RAST.CDS.1115_mRNA, bin18_SPAdes_re-assembly_contigs.fa_assembly.RAST.CDS.1233_mRNA, bin18_SPAdes_re-assembly_contigs.fa_assembly.RAST.CDS.1115